One subsystem of 1891207.3 (emmamglass/ProbioticsAndWomensHealth), a genome-scale metabolic model of Thaumasiovibrio subtropicus: 16 reactions and 18 genes.
The model file names no subsystems; reactions are grouped by the subsystem or pathway that their identifiers have in BiGG, VMH, KEGG or MetaCyc, so a group may be only a fragment of its pathway.
The model names genes by KEGG entries, such as pds:CAY62_07280. These are probably homologs, not this organism's own genes.

1. Gtp 8,9-Hydrolase, EC 3.5.4.16
   H2O + GTP → Formamidopyrimidine nucleoside triphosphate + H+  (cytosol)
   Genes: pds:CAY62_07280 or euu:ADJ67_04210

2. Formamidopyrimidine Nucleoside Triphosphate Amidohydrolase, EC 3.5.4.16
   H2O + Formamidopyrimidine nucleoside triphosphate ⇌ 2,5-Diaminopyrimidine nucleoside triphosphate + Formate + H+  (cytosol)
   Genes: pds:CAY62_07280 or euu:ADJ67_04210

3. 2,5-Diaminopyrimidine Nucleoside Triphosphate Mutase, EC 3.5.4.16
   2,5-Diaminopyrimidine nucleoside triphosphate ⇌ 2,5-Diamino-6-(5'-triphosphoryl-3',4'-trihydroxy-2'-oxopentyl)- amino-4-oxopyrimidine  (cytosol)
   Genes: pds:CAY62_07280 or euu:ADJ67_04210

4. 2-Amino-4-Hydroxy-6-(Erythro-1,2,3-Trihydroxypropyl) Dihydropteridine Triphosphate Hydrolase, EC 3.5.4.16
   2,5-Diamino-6-(5'-triphosphoryl-3',4'-trihydroxy-2'-oxopentyl)- amino-4-oxopyrimidine → 7,8-Dihydroneopterin 3'-triphosphate + H2O  (cytosol)
   Genes: pds:CAY62_07280 or euu:ADJ67_04210

5. 2-Amino-4-Hydroxy-6-(Erythro-1,2,3-Trihydroxypropyl) Dihydropteridine Triphosphate Phosphohydrolase (Alkaline Optimum), EC 3.1.3.1
   3 H2O + 7,8-Dihydroneopterin 3'-triphosphate → Dihydroneopterin + 3 Phosphate + 2 H+  (cytosol)
   Genes: psos:POS17_2302

6. Dihydroneopterin Aldolase, EC 4.1.2.25
   Dihydroneopterin ⇌ Glycolaldehyde + 6-hydroxymethyl dihydropterin  (cytosol)
   Genes: vtu:IX91_02140

7. 2-amino-4-hydroxy-6-hydroxymethyldihydropteridine diphosphokinase, EC 2.7.6.3
   6-hydroxymethyl dihydropterin + ATP ⇌ 2-Amino-4-hydroxy-6-hydroxymethyl-7-8-dihydropteridinediphosphate + AMP + 2 H+  (cytosol)
   Genes: vsa:VSAL_I2691 or scot:HBA18_02530

8. (2-amino-4-hydroxy-7,8-dihydropteridin-6-yl)methyl-diphosphate:4-aminobenzoate 2-amino-4-hydroxydihydropteridine-6-methenyltransferase, EC 2.5.1.15
   ABEE + 2-Amino-4-hydroxy-6-hydroxymethyl-7-8-dihydropteridinediphosphate → PPi + Dihydropteroate  (cytosol)
   Genes: pgb:H744_2c3186

9. 7,8-dihydrofolate synthetase, EC 6.3.2.12, 6.3.2.17
   Dihydropteroate + ATP + L-Glutamate → ADP + Phosphate + H+ + Dihydrofolate  (cytosol)
   Genes: pgb:H744_2c2791 or erm:EYR00_09860

10. 2-Amino-4-hydroxy-6-hydroxymethyl-7,8-dihydropteridine:4-, EC 2.5.1.15
   ABEE + 6-hydroxymethyl dihydropterin ⇌ H2O + Dihydropteroate  (cytosol)
   Genes: pgb:H744_2c3186

11. 2-Amino-4-Hydroxy-6-(Erythro-1,2,3-Trihydroxypropyl) Dihydropteridine Triphosphate Lyase, EC 4.2.3.12
   7,8-Dihydroneopterin 3'-triphosphate ⇌ 6-Pyruvoyltetrahydropterin + Triphosphate  (cytosol)
   Genes: tar:TALC_00448 or rid:RIdsm_03712

12. 7,8-Dihydroneopterin 3'-Triphosphate Acetaldehyde-Lyase (6-Carboxy-5,6,7,8-Tetrahydropterin And Triphosphate-Forming), EC 4.1.2.50
   H2O + 7,8-Dihydroneopterin 3'-triphosphate ⇌ 2-amino-4-oxo-3,4,5,6,7,8-hexahydropteridine-6-carboxylate + H+ + Acetaldehyde + Triphosphate  (cytosol)
   Genes: tar:TALC_00448 or rid:RIdsm_03712

13. Aminodeoxychorismate Synthase, EC 2.6.1.85
   L-Glutamine + Chorismate ⇌ ADC + L-Glutamate  (cytosol)
   Genes: rha:RHA1_ro06665 or vvl:VV93_v1c18440 or pgb:H744_2c0546

14. Aminodeoxychorismate Lyase, EC 4.1.3.38
   ADC → ABEE + Pyruvate + H+  (cytosol)
   Genes: van:VAA_03340 or aoi:AORI_4414

15. Molybdenum Cofactor Biosynthesis Protein 1, EC 4.1.99.18
   H2O + GTP → 8-amino-2,12,12-trihydroxy-4,4a,5a,6,9,10,11,11a,12,12a-decahydro-[1,3,2]dioxaphosphinino[4',5':5,6]pyrano[3,2-g]pteridine 2-oxide + PPi + H+  (cytosol)
   Genes: vtu:IX91_10890

16. 7-carboxy-7-carbaguanine:ammonia ligase (ADP-forming), EC 6.3.4.20
   2-amino-4-oxo-4,7-dihydro-3H-pyrrolo[2,3-d]pyrimidine-5-carboxylate + ATP + NH3 → 7-Cyano-7-deazaguanine + H2O + ADP + Phosphate + H+  (cytosol)
   Genes: ppr:PBPRA0968

Subsystem: Folate biosynthesis